# Cardiolipin Biosynthesis CL(16:0/22:5(4Z,7Z,10Z,13Z,16Z)/22:6(4Z,7Z,10Z,13Z,16Z,19Z)/20:3(11Z,14Z,17Z)) (SMP0207972)

Organism: Homo sapiens
Category: Metabolite Pathway / Metabolic

## Description
Cardiolipin (CL) is an important component of the inner mitochondrial membrane where it constitutes about 20% of the total lipid composition. It is essential for the optimal function of numerous enzymes that are involved in mitochondrial energy metabolism (Wikipedia). Cardiolipin biosynthesis occurs mainly in the mitochondria, but there also exists an alternative synthesis route for CDP-diacylglycerol that takes place in the endoplasmic reticulum. This second route may supplement this pathway. All membrane-localized enzymes are coloured dark green in the image. First, dihydroxyacetone phosphate (or glycerone phosphate) from glycolysis is used by the cytosolic enzyme glycerol-3-phosphate dehydrogenase [NAD(+)] to synthesize sn-glycerol 3-phosphate. Second, the mitochondrial outer membrane enzyme glycerol-3-phosphate acyltransferase esterifies an acyl-group to the sn-1 position of sn-glycerol 3-phosphate to form 1-acyl-sn-glycerol 3-phosphate (lysophosphatidic acid or LPA). Third, the enzyme 1-acyl-sn-glycerol-3-phosphate acyltransferase converts LPA into phosphatidic acid (PA or 1,2-diacyl-sn-glycerol 3-phosphate) by esterifying an acyl-group to the sn-2 position of the glycerol backbone. PA is then transferred to the inner mitochondrial membrane to continue cardiolipin synthesis. Fourth, magnesium-dependent phosphatidate cytidylyltransferase catalyzes the conversion of PA into CDP-diacylglycerol. Fifth, CDP-diacylglycerol--glycerol-3-phosphate 3-phosphatidyltransferase synthesizes phosphatidylglycerophosphate (PGP). Sixth, phosphatidylglycerophosphatase and protein-tyrosine phosphatase dephosphorylates PGP to form phosphatidylglycerol (PG). Last, cardiolipin synthase catalyzes the synthesis of cardiolipin by transferring a phosphatidyl group from a second CDP-diacylglycerol to PG. It requires a divalent metal cation cofactor.

## Reactions among these elements
1. Dihydroxyacetone phosphate + NADH => Glycerol 3-phosphate + NAD; catalyst: Glycerol-3-phosphate dehydrogenase [NAD(+)], cytoplasmic (GPD1)
2. LysoPA(16:0/0:0) + Osbondoyl-CoA => PA(16:0/22:5(4Z,7Z,10Z,13Z,16Z)) + Coenzyme A; catalyst: 1-Acyl-sn-glycerol-3-phosphate acyltransferase epsilon (AGPAT5)
3. Cytidine triphosphate + PA(16:0/22:5(4Z,7Z,10Z,13Z,16Z)) => Pyrophosphate + CDP-DG(16:0/22:5(4Z,7Z,10Z,13Z,16Z)); catalyst: Phosphatidate cytidylyltransferase 2 (CDS2)
4. CDP-DG(16:0/22:5(4Z,7Z,10Z,13Z,16Z)) + Glycerol 3-phosphate => PGP(16:0/22:5(4Z,7Z,10Z,13Z,16Z)) + Cytidine monophosphate; catalyst: CDP-diacylglycerol--glycerol-3-phosphate 3-phosphatidyltransferase, mitochondrial (PGS1)

## Proteins
Glycerol-3-phosphate dehydrogenase [NAD(+)], cytoplasmic (GPD1, P21695); 1-Acyl-sn-glycerol-3-phosphate acyltransferase epsilon (AGPAT5, Q9NUQ2); Phosphatidate cytidylyltransferase 2 (CDS2, O95674); CDP-diacylglycerol--glycerol-3-phosphate 3-phosphatidyltransferase, mitochondrial (PGS1, Q32NB8); Phosphatidylglycerophosphatase and protein-tyrosine phosphatase 1 (PTPMT1, Q8WUK0); Cardiolipin synthase (CRLS1, Q9UJA2); Glycerol-3-phosphate acyltransferase

## Genes in the diagram
GPAM

## Metabolites
CDP-DG(16:0/22:5(4Z,7Z,10Z,13Z,16Z)); Coenzyme A; Cytidine monophosphate; Cytidine triphosphate; Dihydroxyacetone phosphate; Glycerol 3-phosphate; Hydrogen Ion; LysoPA(16:0/0:0); NAD; NADH; Osbondoyl-CoA; PA(16:0/22:5(4Z,7Z,10Z,13Z,16Z)); PG(16:0/16:0); PGP(16:0/22:5(4Z,7Z,10Z,13Z,16Z)); Phosphate; Pyrophosphate; Water

## References
PMID 16678169, PMID 21173190, PMID 22409430, PMID 18238778, PMID 16460752, PMID 24549054, PMID 7772607, PMID 14702039, PMID 17974005